Tyrosine, Tryptophan, and Phenylalanine Metabolism in an organism or community that the file does not name
Subsystem of NT5011 (franciscozorrilla/melanie_screen_GEMs), a genome-scale metabolic model of an organism or community that the file does not name. It holds 20 reactions and 23 genes.
The model file names no subsystems; reactions are grouped by the subsystem or pathway that their identifiers have in BiGG, VMH, KEGG or MetaCyc, so a group may be only a fragment of its pathway.

1. 3-deoxy-D-arabino-heptulosonate 7-phosphate synthetase, EC 2.5.1.54
   D-Erythrose 4-phosphate + H2O + Phosphoenolpyruvate → 2-Dehydro-3-deoxy-D-arabino-heptonate 7-phosphate + Phosphate  (cytosol)
   Genes: NZ_LR027880_1_1681

2. 3-dehydroquinate synthase, EC 4.2.3.4
   2-Dehydro-3-deoxy-D-arabino-heptonate 7-phosphate → 3-Dehydroquinate + Phosphate  (cytosol)
   Genes: NZ_LR027880_1_1890

3. 3-dehydroquinate dehydratase, irreversible, EC 4.2.1.10
   3-Dehydroquinate → 3-Dehydroshikimate + H2O  (cytosol)
   Genes: NZ_LR027880_1_3281

4. Shikimate dehydrogenase, EC 1.1.1.282
   3-Dehydroshikimate + H+ + NADPH ⇌ NADP+ + Shikimate  (cytosol)
   Genes: NZ_LR027880_1_3283 or NZ_LR027880_1_3287

5. Shikimate kinase, EC 2.7.1.71
   ATP + Shikimate → ADP + H+ + Shikimate 5-phosphate  (cytosol)
   Genes: NZ_LR027880_1_3277 or NZ_LR027880_1_3404

6. 3-phosphoshikimate 1-carboxyvinyltransferase, EC 2.5.1.19
   Phosphoenolpyruvate + Shikimate 5-phosphate ⇌ 5-O-(1-Carboxyvinyl)-3-phosphoshikimate + Phosphate  (cytosol)
   Genes: NZ_LR027880_1_2883

7. Chorismate synthase, EC 4.2.3.5
   5-O-(1-Carboxyvinyl)-3-phosphoshikimate → Chorismate + Phosphate  (cytosol)
   Genes: NZ_LR027880_1_2884

8. Anthranilate synthase, EC 4.1.3.27
   Chorismate + L-Glutamine → Anthranilate + L-Glutamate + H+ + Pyruvate  (cytosol)
   Genes: NZ_LR027880_1_1542 or (NZ_LR027880_1_1541 and NZ_LR027880_1_1542)

9. Anthranilate phosphoribosyltransferase, EC 2.4.2.18
   Anthranilate + 5-Phospho-alpha-D-ribose 1-diphosphate → Diphosphate + N-(5-Phospho-D-ribosyl)anthranilate  (cytosol)
   Genes: NZ_LR027880_1_1542 or NZ_LR027880_1_1547

10. Phosphoribosylanthranilate isomerase (irreversible), EC 5.3.1.24
   N-(5-Phospho-D-ribosyl)anthranilate → 1-(2-Carboxyphenylamino)-1-deoxy-D-ribulose 5-phosphate  (cytosol)
   Genes: NZ_LR027880_1_1544

11. Indole-3-glycerol-phosphate synthase, EC 4.1.1.48
   1-(2-Carboxyphenylamino)-1-deoxy-D-ribulose 5-phosphate + H+ → C'-(3-Indolyl)-glycerol 3-phosphate + CO2 + H2O  (cytosol)
   Genes: NZ_LR027880_1_1543

12. Tryptophan synthase (indoleglycerol phosphate), EC 4.2.1.20
   C'-(3-Indolyl)-glycerol 3-phosphate + L-Serine → Glyceraldehyde 3-phosphate + H2O + L-Tryptophan  (cytosol)
   Genes: NZ_LR027880_1_1545 or NZ_LR027880_1_2377 or (NZ_LR027880_1_1545 and NZ_LR027880_1_1546) or (NZ_LR027880_1_1545 and NZ_LR027880_1_2377)

13. Tryptophan synthase (indoleglycerol phosphate), EC 4.2.1.20
   C'-(3-Indolyl)-glycerol 3-phosphate → Glyceraldehyde 3-phosphate + Indole  (cytosol)
   Genes: NZ_LR027880_1_1546

14. Tryptophan synthase (indole), EC 4.2.1.20
   Indole + L-Serine → H2O + L-Tryptophan  (cytosol)
   Genes: NZ_LR027880_1_1545 or NZ_LR027880_1_2377

15. Phenylalanine transaminase, EC 2.6.1.9
   2-Oxoglutarate + L-Phenylalanine ⇌ L-Glutamate + Phenylpyruvate  (cytosol)
   Genes: NZ_LR027880_1_3076 or NZ_LR027880_1_3347 or NZ_LR027880_1_3882

16. Tyrosine transaminase, EC 2.6.1.1, 2.6.1.5, 2.6.1.57
   2-Oxoglutarate + L-Tyrosine ⇌ 3-(4-Hydroxyphenyl)pyruvate + L-Glutamate  (cytosol)
   Genes: NZ_LR027880_1_3076 or NZ_LR027880_1_3347 or NZ_LR027880_1_3882

17. Indolepyruvate ferredoxin oxidoreductase (phenylpyvurate)
   CoA + Phenylpyruvate + Ferredoxin (oxidized form 4:2) ⇌ CO2 + H+ + Phenylacetyl-CoA + Ferredoxin (reduced form 4:2)  (cytosol)

18. Chorismate mutase, EC 5.4.99.5
   Chorismate → Prephenate  (cytosol)
   Genes: NZ_LR027880_1_2108 or NZ_LR027880_1_605

19. Prephenate dehydrogenase, EC 1.3.1.12
   NAD+ + Prephenate → 3-(4-Hydroxyphenyl)pyruvate + CO2 + NADH  (cytosol)
   Genes: NZ_LR027880_1_1958

20. Prephenate dehydratase, EC 4.2.1.91
   H+ + Prephenate → CO2 + H2O + Phenylpyruvate  (cytosol)
   Genes: NZ_LR027880_1_2108